Ascorbate and aldarate metabolism in Streptococcus pyogenes M1 GAS
Subsystem of KBase model GCF_000006785.2, a genome-scale metabolic model of Streptococcus pyogenes M1 GAS. It holds 3 reactions and 1 gene.
The model file names no subsystems; reactions are grouped by the subsystem or pathway that their identifiers have in BiGG, VMH, KEGG or MetaCyc, so a group may be only a fragment of its pathway.

reaction | equation | compartment | EC | gene rule | PMID
L-ascorbate 6-phosphate lactonase | H2O + L-Ascorbate 6-phosphate => 3-keto-L-gulonate-6-phosphate | cytosol | 3.1.1.- | SPy_0182 | -
2-dehydro-3-deoxy-L-pentonate glycolaldehyde-lyase (pyruvate-forming) | Pyruvate + Glycolaldehyde => 2-Dehydro-3-deoxy-L-pentonate | cytosol | 4.1.2.18, 4.1.2.28 | - | -
2-Dehydro-3-deoxy-L-arabinonate hydro-lyase | 2-Dehydro-3-deoxy-L-pentonate => H2O + 2,5-Dioxopentanoate | cytosol | 4.2.1.141, 4.2.1.43 | - | -